Alanine and Aspartate Metabolism in Erysipelothrix rhusiopathiae str Fujisawa
Subsystem of EMBL GEMs Erysipelothrix rhusiopathiae str Fujisawa, a genome-scale metabolic model of Erysipelothrix rhusiopathiae str Fujisawa. It holds 4 reactions and 5 genes.
The model file names no subsystems; reactions are grouped by the subsystem or pathway that their identifiers have in BiGG, VMH, KEGG or MetaCyc, so a group may be only a fragment of its pathway.

1. Alanine racemase (ALAR), EC 5.1.1.1
   L-Alanine <-> D-Alanine  (cytosol)
   Genes: WP_013852422.1 or WP_013852831.1

2. E L-alanine-alpha-keto acid aminotransferase (ASPTA6), EC 2.6.1.12
   L-Alanine + Oxaloacetate <-> L-Aspartate + Pyruvate  (cytosol)
   Genes: WP_013852652.1

3. Asparagine synthetase (ASNS2), EC 6.3.1.1
   L-Aspartate + ATP + Ammonium -> AMP + L-Asparagine + H+ + Diphosphate  (cytosol)
   Genes: WP_013853277.1

4. L-aspartase (ASPT), EC 4.3.1.1
   L-Aspartate -> Fumarate + Ammonium  (cytosol)
   Genes: WP_081484479.1

Genes: WP_013852422.1, WP_013852831.1, WP_013853277.1, WP_081484479.1, WP_013852652.1